# Pyrimidine metabolism - Methanococcus maripaludis C7
KEGG pathway mmz00240
Organism: Methanococcus maripaludis C7 (Prokaryotes > Archaea > Methanobacteriota > Methanococcus)
Projected from a reference pathway through KEGG orthologs, so not all of it need apply to this organism.
Class: Metabolism > Nucleotide metabolism

De novo pyrimidine biosynthesis, glutamine (+ PRPP) => UMP (module M00051, complete in this genome):
Step 1: L-Glutamine => Carbamoyl phosphate. 2 ATP + L-Glutamine + HCO3- + H2O <=> 2 ADP + Orthophosphate + L-Glutamate + Carbamoyl phosphate (R00575, EC 6.3.5.5). Catalysed by carbamoyl-phosphate synthase large subunit: MmarC7_0255; carbamoyl-phosphate synthase small subunit: MmarC7_0836.
Step 2: Carbamoyl phosphate => N-Carbamoyl-L-aspartate. Carbamoyl phosphate + L-Aspartate <=> Orthophosphate + N-Carbamoyl-L-aspartate (R01397, EC 2.1.3.2). Catalysed by aspartate carbamoyltransferase catalytic subunit: MmarC7_0931; aspartate carbamoyltransferase regulatory subunit: MmarC7_0356.
Step 3: N-Carbamoyl-L-aspartate <=> (S)-Dihydroorotate. (S)-Dihydroorotate + H2O <=> N-Carbamoyl-L-aspartate (R01993, EC 3.5.2.3). Catalysed by dihydroorotase: MmarC7_0251.
Step 4: (S)-Dihydroorotate <=> Orotate. (S)-Dihydroorotate + NAD+ <=> Orotate + H+ + NADH (R01869, EC 1.3.1.14). Catalysed by dihydroorotate dehydrogenase electron transfer subunit: MmarC7_0166; dihydroorotate dehydrogenase (NAD+) catalytic subunit: MmarC7_1436.
Step 5: Orotate + 5-Phospho-alpha-D-ribose 1-diphosphate <=> Orotidine 5'-phosphate. Orotidine 5'-phosphate + Diphosphate <=> Orotate + 5-Phospho-alpha-D-ribose 1-diphosphate (R01870, EC 2.4.2.10). Catalysed by orotate phosphoribosyltransferase: MmarC7_0736.
Step 6: Orotidine 5'-phosphate => UMP. Orotidine 5'-phosphate <=> UMP + CO2 (R00965, EC 4.1.1.23). Catalysed by orotidine-5'-phosphate decarboxylase: MmarC7_1624.

Pyrimidine ribonucleotide biosynthesis, UMP => UDP/UTP,CDP/CTP (module M00052, complete in this genome):
Step 1: UMP <=> UDP. ATP + UMP <=> ADP + UDP (R00158, EC 2.7.4.22). Catalysed by uridylate kinase: MmarC7_1383.
Step 2: UDP <=> UTP. ATP + UDP <=> ADP + UTP (R00156, EC 2.7.4.6). Catalysed by nucleoside-diphosphate kinase: MmarC7_1286.
Step 3: UTP => CTP. ATP + UTP + Ammonia <=> ADP + Orthophosphate + CTP (R00571, EC 6.3.4.2). Catalysed by CTP synthase: MmarC7_0141. Alternatively: ATP + UTP + L-Glutamine + H2O <=> ADP + Orthophosphate + CTP + L-Glutamate (R00573, EC 6.3.4.2). Catalysed by CTP synthase: MmarC7_0141.
Step 4: CTP <=> CDP. ATP + CDP <=> ADP + CTP (R00570, EC 2.7.4.6). Catalysed by nucleoside-diphosphate kinase: MmarC7_1286.

Pyrimidine deoxyribonucleotide biosynthesis, UDP => dTTP (module M00938, partly present):
Step 1: UDP => dUDP. Reaction R02018. No gene is listed for this step.
Step 2: dUDP <=> dUTP. ATP + dUDP <=> ADP + dUTP (R02331, EC 2.7.4.6). Catalysed by nucleoside-diphosphate kinase: MmarC7_1286.
Step 3: dUTP => dUMP. dUTP + H2O <=> dUMP + Diphosphate (R02100, EC 3.6.1.23). Catalysed by dUTP diphosphatase: MmarC7_0328.
Step 4: dUMP => dTMP. dUMP + 5,10-Methylenetetrahydrofolate <=> Dihydrofolate + dTMP (R02101, EC 2.1.1.45). Catalysed by thymidylate synthase: MmarC7_0624.
Step 5: dTMP => dTDP. ATP + dTMP <=> ADP + dTDP (R02094, EC 2.7.4.9). Catalysed by dTMP kinase: MmarC7_0288.
Step 6: dTDP <=> dTTP. ATP + dTDP <=> ADP + dTTP (R02093, EC 2.7.4.6). Catalysed by nucleoside-diphosphate kinase: MmarC7_1286.

Further reactions:
Uracil => UMP. UMP + Diphosphate <=> Uracil + 5-Phospho-alpha-D-ribose 1-diphosphate (R00966, EC 2.4.2.9). Catalysed by uracil phosphoribosyltransferase: MmarC7_1704.
UMP => Uridine. UMP + H2O <=> Uridine + Orthophosphate (R00963, EC 3.1.3.5). Catalysed by 5'/3'-nucleotidase: MmarC7_0305.
UMP => Uracil. UMP + Orthophosphate <=> Uracil + D-Ribose 1,5-bisphosphate (R10838, EC 2.4.2.57). Catalysed by AMP phosphorylase: MmarC7_1329.
dUMP => dUDP. ATP + dUMP <=> ADP + dUDP (R02098, EC 2.7.4.9). Catalysed by dTMP kinase: MmarC7_0288.
dUMP => Deoxyuridine. dUMP + H2O <=> Deoxyuridine + Orthophosphate (R02102, EC 3.1.3.5). Catalysed by 5'/3'-nucleotidase: MmarC7_0305.
dTMP => Thymidine. dTMP + H2O <=> Thymidine + Orthophosphate (R01569, EC 3.1.3.5). Catalysed by 5'/3'-nucleotidase: MmarC7_0305.
UTP => dUTP. UTP + Formate <=> dUTP + CO2 + H2O (R11635, EC 1.1.98.6). Catalysed by ribonucleoside-triphosphate reductase (formate): MmarC7_1227.
Cytosine => Uracil. Cytosine + H2O <=> Uracil + Ammonia (R00974, EC 3.5.4.1). Catalysed by cytosine/creatinine deaminase: MmarC7_0117.
Cytidine => CMP. ATP + Cytidine <=> ADP + CMP (R00513, EC 2.7.1.213). Catalysed by nucleoside kinase: MmarC7_1416.
CMP => Cytidine. CMP + H2O <=> Cytidine + Orthophosphate (R00511, EC 3.1.3.5). Catalysed by 5'/3'-nucleotidase: MmarC7_0305.
CMP <=> CDP. ATP + CMP <=> ADP + CDP (R00512, EC 2.7.4.25). Catalysed by CMP/dCMP kinase: MmarC7_1649.
CMP => Cytosine. CMP + Orthophosphate <=> Cytosine + D-Ribose 1,5-bisphosphate (R10837, EC 2.4.2.57). Catalysed by AMP phosphorylase: MmarC7_1329.
dCDP <=> dCTP. ATP + dCDP <=> ADP + dCTP (R02326, EC 2.7.4.6). Catalysed by nucleoside-diphosphate kinase: MmarC7_1286.
dCMP => Deoxycytidine. dCMP + H2O <=> Deoxycytidine + Orthophosphate (R01664, EC 3.1.3.5). Catalysed by 5'/3'-nucleotidase: MmarC7_0305.
dCMP <=> dCDP. ATP + dCMP <=> ADP + dCDP (R01665, EC 2.7.4.25). Catalysed by CMP/dCMP kinase: MmarC7_1649.
2'-Deoxy-5-hydroxymethylcytidine-5'-diphosphate => 2'-Deoxy-5-hydroxymethylcytidine-5'-triphosphate. 2'-Deoxy-5-hydroxymethylcytidine-5'-diphosphate + ATP <=> 2'-Deoxy-5-hydroxymethylcytidine-5'-triphosphate + ADP (R00139, EC 2.7.4.6). Catalysed by nucleoside-diphosphate kinase: MmarC7_1286.
dCTP => dUMP. dCTP + 2 H2O <=> dUMP + Diphosphate + Ammonia (R07307, EC 3.5.4.30). Catalysed by dCTP deaminase (dUMP-forming): MmarC7_0671.
CTP => dCTP. CTP + Formate <=> dCTP + CO2 + H2O (R11636, EC 1.1.98.6). Catalysed by ribonucleoside-triphosphate reductase (formate): MmarC7_1227.
5-Methylcytosine => Thymine. 5-Methylcytosine + H2O <=> Thymine + Ammonia (R01411, EC 3.5.4.1). Catalysed by cytosine/creatinine deaminase: MmarC7_0117.
3'-UMP => Uridine. 3'-UMP + H2O <=> Uridine + Orthophosphate (R01877, EC 3.1.3.6). Catalysed by 5'/3'-nucleotidase: MmarC7_0305.
3'-CMP => Cytidine. 3'-CMP + H2O <=> Cytidine + Orthophosphate (R02370, EC 3.1.3.6). Catalysed by 5'/3'-nucleotidase: MmarC7_0305.

Modules complete in this genome:
De novo pyrimidine biosynthesis, glutamine (+ PRPP) => UMP (M00051)
Pyrimidine ribonucleotide biosynthesis, UMP => UDP/UTP,CDP/CTP (M00052)
